One subsystem of ArabidopsisCoreModel (emilpaulitz/PCM), a genome-scale metabolic model of an organism or community that the file does not name: 24 reactions and 9 genes.

- Ascorbate + Violaxanthin → H2O + Dehydroascorbate + Antheraxanthin in the chloroplast. violaxanthin:ascorbate oxidoreductase (EC 1.23.5.1), encoded by At1g08550. KEGG R07178.
- Ascorbate + Antheraxanthin → H2O + Dehydroascorbate + Zeaxanthin in the chloroplast. antheraxanthin:ascorbate oxidoreductase (EC 1.23.5.1), encoded by At1g08550. KEGG R07179.
- 2 H+ + O2 + 2 Reduced ferredoxin + alpha-Carotene ⇌ H2O + 2 Oxidized ferredoxin + Zeinoxanthin in the chloroplast. alpha-carotene,reduced ferredoxin [iron-sulfur] cluster:oxygen 3-oxidoreductase (EC 1.14.15.24), encoded by At4g25700 or At5g52570. KEGG R07530.
- 2 H+ + O2 + 2 Reduced ferredoxin + Echinenone ⇌ H2O + 2 Oxidized ferredoxin + 3'-Hydroxyechinenone in the chloroplast. echinenone,reduced ferredoxin [iron-sulfur] cluster:oxygen 3-oxidoreductase (EC 1.14.15.24), encoded by At4g25700 or At5g52570. KEGG R07561.
- 2 H+ + O2 + 2 Reduced ferredoxin + Echinenone ⇌ H2O + 2 Oxidized ferredoxin + 3-Hydroxyechinenone in the chloroplast. echinenone,reduced ferredoxin [iron-sulfur] cluster:oxygen 3-oxidoreductase (EC 1.14.15.24), encoded by At4g25700 or At5g52570. KEGG R07562.
- 2 H+ + O2 + 2 Reduced ferredoxin + 3'-Hydroxyechinenone ⇌ H2O + 2 Oxidized ferredoxin + Adonixanthin in the chloroplast. 3'-hydroxyechinenone,reduced ferredoxin [iron-sulfur] cluster:oxygen 3-oxidoreductase (EC 1.14.15.24), encoded by At4g25700 or At5g52570. KEGG R07569.
- 2 H+ + O2 + 2 Reduced ferredoxin + 3-Hydroxyechinenone ⇌ H2O + 2 Oxidized ferredoxin + Adonixanthin in the chloroplast. 3-hydroxyechinenone,reduced ferredoxin [iron-sulfur] cluster:oxygen 3-oxidoreductase (EC 1.14.15.24), encoded by At4g25700 or At5g52570. KEGG R07570.
- 2 H+ + O2 + 2 Reduced ferredoxin + alpha-Cryptoxanthin ⇌ H2O + 2 Oxidized ferredoxin + Lutein in the chloroplast. alpha-cryptoxanthin,reduced ferredoxin [iron-sulfur] cluster:oxygen 3-oxidoreductase (EC 1.14.15.24), encoded by At4g25700 or At5g52570. KEGG R07851.
- H+ + O2 + Zeinoxanthin + [Reduced NADPH---hemoprotein reductase] ⇌ H2O + [Oxidized NADPH---hemoprotein reductase] + Lutein in the chloroplast. zeinoxanthin,[reduced NADPH---hemoprotein reductase]:oxygen oxidoreductase (3-hydroxylating) (EC 1.14.14.158), encoded by At3g53130. KEGG R07531.
- H+ + O2 + alpha-Carotene + [Reduced NADPH---hemoprotein reductase] ⇌ H2O + [Oxidized NADPH---hemoprotein reductase] + alpha-Cryptoxanthin in the chloroplast. alpha-carotene,[reduced NADPH---hemoprotein reductase]:oxygen oxidoreductase (3-hydroxylating) (EC 1.14.14.158), encoded by At3g53130. KEGG R07850.
- NADPH + [Oxidized NADPH---hemoprotein reductase] ⇌ NADP+ + [Reduced NADPH---hemoprotein reductase] in the chloroplast. cytochrome P-450 reductase (EC 1.6.2.4), encoded by At4g24520 or At4g30210. KEGG R08551. Probably in the ER; noother way to reduce this compound was found
- Quinone + 9,9'-dicis-zeta-Carotene ⇌ Hydroquinone + 7,9,9'-tricis-Neurosporene in the chloroplast. 9,9'-dicis-zeta-carotene:quinone oxidoreductase (EC 1.3.5.6), encoded by At3g04870. KEGG R09656.
- Quinone + 7,9,9'-tricis-Neurosporene ⇌ Hydroquinone + 7,9,7',9'-tetracis-Lycopene in the chloroplast. 7,9,9'-tricis-neurosporene:quinone oxidoreductase (EC 1.3.5.6), encoded by At3g04870. KEGG R09658.
- 2 Geranylgeranyl_diphosphate ⇌ Diphosphate, Pyrophosphate + Prephytoene diphosphate in the chloroplast. geranylgeranyl-diphosphate:geranylgeranyl-diphosphate geranylgeranyltransferase (prephytoene-diphosphate-forming); 2.5.2.32 (EC 2.5.1.32, 2.5.1.148), encoded by At5g17230. KEGG R02065.
- Prephytoene diphosphate ⇌ Diphosphate, Pyrophosphate + 15-cis-Phytoene in the chloroplast. prephytoene diphosphate:geranylgeranyl-diphosphate geranylgeranyltransferase; 2.5.2.32 (EC 2.5.1.32), encoded by At5g17230. KEGG R04218.
- 2 Plastoquinone-9 + 15-cis-Phytoene → 2 Plastoquinol-9 + 9,15,9'-tricis-zeta-Carotene in the chloroplast. 15-cis-phytoene:plastoquinone oxidoreductase (EC 1.3.5.5), encoded by At4g14210. KEGG R09652.
- Plastoquinone-9 + 15-cis-Phytoene → Plastoquinol-9 + 15,9'-dicis-Phytofluene in the chloroplast. 15-cis-phytoene:plastoquinone oxidoreductase (EC 1.3.5.5), encoded by At4g14210. KEGG R09653.
- Plastoquinone-9 + 15,9'-dicis-Phytofluene → Plastoquinol-9 + 9,15,9'-tricis-zeta-Carotene in the chloroplast. 15,9'-dicis-phytofluene:plastoquinone oxidoreductase (EC 1.3.5.5), encoded by At4g14210. KEGG R09654.
- Prephytoene diphosphate → Diphosphate, Pyrophosphate + all-trans-Phytoene in the chloroplast. prephytoene diphosphate:geranylgeranyl-diphosphate geranylgeranyltransferase; 2.5.2.32 (EC 2.5.1.32), encoded by At5g17230. KEGG R07270.
- NAD+ + all-trans-Phytoene → H+ + NADH + all-trans-Phytofluene in the chloroplast. 15-cis-phytoene:plastoquinone oxidoreductase (EC 1.3.5.5), encoded by At4g14210. KEGG R04786.
- NAD+ + all-trans-Phytofluene → H+ + NADH + all-trans-zeta-Carotene in the chloroplast. 15-cis-phytoene:acceptor oxidoreductase (EC 1.3.5.5, 1.3.99.30), encoded by At4g14210. KEGG R04787.
- H+ + O2 + NADH + all-trans-zeta-Carotene → 2 H2O + NAD+ + all-trans-Neurosporene in the chloroplast. zeta-Carotene, hydrogen-donor:oxygen oxidoreductase (EC 1.3.5.6, 1.3.99.30), encoded by At3g04870. KEGG R04798.
- H+ + O2 + NADH + all-trans-Neurosporene → 2 H2O + NAD+ + Lycopene in the chloroplast. Neurosporene, hydrogen-donor:oxygen oxidoreductase (EC 1.3.5.6, 1.3.99.30), encoded by At3g04870. KEGG R04800.
- O2 + 2 alpha-Zeacarotene ⇌ 2 H2O + 2 delta-Carotene in the chloroplast. rxn04770, no gene assigned. KEGG R06961. GPR unknown but connects the carotenoid metabolism

Subsystem: Carotenoid metabolism